One subsystem of AGORA2 Lactobacillus reuteri CF48 3A, a genome-scale metabolic model of Lactobacillus reuteri CF48 3A, version 2.01: 155 reactions and 19 genes (part 1 of 2).
Reactions are grouped by the subsystem they have in other AGORA2 strains.

- 14-methyl-hexa-decanoyl-ACP + CoA <=> acyl carrier protein + fa12coa,Anteiso-C17:0 CoA Anteisoheptadecanoyl-CoA in the cytoplasm. 14-methyl-hexa-decanoyl-ACP[acyl-carrier-protein] transferase (EC 2.3.1.180), encoded by 525341.3.peg.1445. MetaNetX MNXR53361.
- 2-methylbutanoyl-CoA(4-) + acyl carrier protein <=> 2-methylbutanoyl-ACP,2-methylbutyryl-ACP + CoA in the cytoplasm. 2-methylbutanoyl-CoA[acyl-carrier-protein] transferase (EC 2.3.1.180), encoded by 525341.3.peg.1445. MetaNetX MNXR53357.
- 12-methyl-tetra-decanoyl-ACP + CoA <=> acyl carrier protein + fa4coa,Anteiso-C15:0 CoA Anteisopentadecanoyl-CoA in the cytoplasm. 12-methyl-tetra-decanoyl-ACP[acyl-carrier-protein] transferase (EC 2.3.1.180), encoded by 525341.3.peg.1445. MetaNetX MNXR53360.
- acyl carrier protein + isobutyryl-CoA(4-) <=> 2-methylpropionyl-ACP,isobutyryl-ACP + CoA in the cytoplasm. 2-methylpropionyl-CoA[acyl-carrier-protein] transferase (EC 2.3.1.180), encoded by 525341.3.peg.1445. MetaNetX MNXR53359.
- 14-methyl-pentadecanoyl-ACP + CoA <=> acyl carrier protein + fa6coa,Iso-C16:0 CoA Isohexadecanoyl-CoA in the cytoplasm. 14-methyl-pentadecanoyl-ACP[acyl-carrier-protein] transferase (EC 2.3.1.180), encoded by 525341.3.peg.1445. MetaNetX MNXR53365.
- 15-methyl-hexa-decanoyl-ACP + CoA <=> acyl carrier protein + fa11coa, Iso-C17:0 CoA Isoheptadecanoyl-CoA in the cytoplasm. 15-methyl-hexa-decanoyl-ACP[acyl-carrier-protein] transferase (EC 2.3.1.180), encoded by 525341.3.peg.1445. MetaNetX MNXR53363.
- 13-methyl-tetra-decanoyl-ACP + CoA <=> acyl carrier protein + fa3coa,Iso-C15:0 CoA Isopentadecanoyl-CoA in the cytoplasm. 13-methyl-tetra-decanoyl-ACP[acyl-carrier-protein] transferase (EC 2.3.1.180), encoded by 525341.3.peg.1445. MetaNetX MNXR53362.
- 12-methyl-tridecanoyl-ACP + CoA <=> acyl carrier protein + fa1coa,Iso-C14:0 CoA Isotetradecanoyl-CoA in the cytoplasm. 12-methyl-tridecanoyl-ACP[acyl-carrier-protein] transferase (EC 2.3.1.180), encoded by 525341.3.peg.1445. MetaNetX MNXR53364.
- acyl carrier protein + Isovaleryl-CoA <=> 3-methylbutanoyl-ACP,isovaleryl-ACP + CoA in the cytoplasm. 3-methylbutanoyl-CoA[acyl-carrier-protein] transferase (EC 2.3.1.180), encoded by 525341.3.peg.1445. MetaNetX MNXR53358.
- CoA + Palmitoyl-ACP (n-C16:0ACP) <=> acyl carrier protein + Palmitoyl-CoA (n-C16:0CoA) in the cytoplasm. hexadecanoyl-ACP[acyl-carrier-protein] transferase (EC 2.3.1.180), encoded by 525341.3.peg.1445. MetaNetX MNXR78083.
- CoA + Octadecanoyl-ACP (n-C18:0ACP) <=> acyl carrier protein + Stearoyl-CoA (n-C18:0CoA) in the cytoplasm. stearyl-ACP[acyl-carrier-protein] transferase (EC 2.3.1.180), encoded by 525341.3.peg.1445. MetaNetX MNXR53368.
- CoA + Myristoyl-ACP (n-C14:0ACP) <=> acyl carrier protein + Tetradecanoyl-CoA (n-C14:0CoA) in the cytoplasm. tetradecanoyl-ACP[acyl-carrier-protein] transferase (EC 2.3.1.180), encoded by 525341.3.peg.1445. MetaNetX MNXR53366.
- 1-tetradecanoyl-sn-glycerol 3-phosphate + Tetradecanoyl-CoA (n-C14:0CoA) => CoA + 1,2-ditetradecanoyl-sn-glycerol 3-phosphate in the cytoplasm. myristoyl-1-acylglycerol-3-phosphate O-acyltransferase (EC 2.3.1.51), encoded by 525341.3.peg.979. MetaNetX MNXR94333.
- CTP + H+ + 1,2-ditetradecanoyl-sn-glycerol 3-phosphate => CDP-1,2-ditetradecanoylglycerol + Diphosphate in the cytoplasm. CDP-diacylglycerol synthetase (n-C14:0) (EC 2.7.7.41), encoded by 525341.3.peg.970. MetaNetX MNXR82152.
- CDP-1,2-ditetradecanoylglycerol + Glycerol 3-phosphate => CMP + H+ + Phosphatidylglycerophosphate (ditetradecanoyl, n-C14:0) in the cytoplasm. Phosphatidylglycerol synthase (n-C14:0) (EC 2.7.8.5), encoded by 525341.3.peg.1512. MetaNetX MNXR69693.
- H2O + Phosphatidylglycerophosphate (ditetradecanoyl, n-C14:0) => Phosphatidylglycerol (ditetradecanoyl, n-C14:0) + phosphate in the cytoplasm. phosphatidylglycerol phosphate phosphatase (n-C14:0) (EC 3.1.3.27), encoded by 525341.3.peg.1125. MetaNetX MNXR94243.
- 2 Phosphatidylglycerol (ditetradecanoyl, n-C14:0) <=> cardiolipin (tetratetradecanoyl, n-C14:0) + Glycerol in the cytoplasm. myristoyl-cardiolipin synthase (EC 2.7.8.-), encoded by 525341.3.peg.186 or 525341.3.peg.256. MetaNetX MNXR94338.
- 2 Phosphatidylglycerol (dihexadecanoyl, n-C16:0) <=> cardiolipin (tetrahexadecanoyl, n-C16:0) + Glycerol in the cytoplasm. palmitoyl-cardiolipin synthase (EC 2.7.8.-), encoded by 525341.3.peg.186 or 525341.3.peg.256. MetaNetX MNXR80553.
- 2 Phosphatidylglycerol (dioctadecanoyl, n-C18:0) <=> cardiolipin (tetraoctadecanoyl, n-C18:0) + Glycerol in the cytoplasm. stearoyl-cardiolipin synthase (EC 2.7.8.-), encoded by 525341.3.peg.186 or 525341.3.peg.256. MetaNetX MNXR80555.
- 2 Phosphatidylglycerol (12-methyl-tetradecanoyl, anteiso-C15) <=> cardiolipin (12-methyl-tetradecanoyl, anteiso-C15) + Glycerol in the cytoplasm. anteisopentadecanoyl-cardiolipin synthase (EC 2.7.8.-), encoded by 525341.3.peg.186 or 525341.3.peg.256. MetaNetX MNXR80560.
- 2 Phosphatidylglycerol (14-methyl-hexadecanoyl, anteiso-C17) <=> cardiolipin (14-methyl-hexadecanoyl, anteiso-C17) + Glycerol in the cytoplasm. anteisoheptadecanoyl-cardiolipin synthase (EC 2.7.8.-), encoded by 525341.3.peg.186 or 525341.3.peg.256. MetaNetX MNXR80557.
- 2 Phosphatidylglycerol (12-methyltridecanoyl, iso-C14) <=> cardiolipin (12-methyl-tridecanoyl, iso-C14) + Glycerol in the cytoplasm. isotetradecanoyl-cardiolipin synthase (EC 2.7.8.-), encoded by 525341.3.peg.186 or 525341.3.peg.256. MetaNetX MNXR80558.
- 2 Phosphatidylglycerol (13-methyltetradecanoyl, iso-C15) <=> cardiolipin (13-methyl-tetradecanoyl, iso-C15) + Glycerol in the cytoplasm. isopentadecanoyl-cardiolipin synthase (EC 2.7.8.-), encoded by 525341.3.peg.186 or 525341.3.peg.256. MetaNetX MNXR80559.
- 2 Phosphatidylglycerol (14-methylpentadecanoyl, iso-C16) <=> cardiolipin (14-methyl-pentadecanoyl, iso-C16) + Glycerol in the cytoplasm. isohexadecanoyl-cardiolipin synthase (EC 2.7.8.-), encoded by 525341.3.peg.186 or 525341.3.peg.256. MetaNetX MNXR80561.
- 2 Phosphatidylglycerol (15-methyl-hexadecanoyl, iso-C17) <=> cardiolipin (15-methyl-hexadecanoyl, iso-C17) + Glycerol in the cytoplasm. isoheptadecanoyl-cardiolipin synthase (EC 2.7.8.-), encoded by 525341.3.peg.186 or 525341.3.peg.256. MetaNetX MNXR80556.
- Glycerol => 3-Hydroxypropanal + H2O in the cytoplasm. Glycerol dehydratase (EC 4.2.1.30), no gene assigned. MetaNetX MNXR70808.
- Glycerol + NAD+ => glycerone + H+ + NADH in the cytoplasm. Glycerol dehydrogenase (EC 1.1.1.6), encoded by 525341.3.peg.1. MetaNetX MNXR69172.
- ATP + Glycerol => ADP + Glycerol 3-phosphate + H+ in the cytoplasm. Glycerol Kinase (EC 2.7.1.30), encoded by 525341.3.peg.1236. Rhea 21647; KEGG R00847; MetaNetX MNXR100348.
- Dodecanoyl-ACP (n-C12:0ACP) + Glycerol 3-phosphate => 1-acyl-sn-glycerol 3-phosphate(2-) + acyl carrier protein in the cytoplasm. glycerol-3-phosphate acyltransferase (C12:0) (EC 2.3.1.15), encoded by 525341.3.peg.1659 and 525341.3.peg.823. MetaNetX MNXR55513.
- 1-acyl-sn-glycerol 3-phosphate(2-) + Dodecanoyl-ACP (n-C12:0ACP) => acyl carrier protein + 1,2-didodecanoyl-sn-glycerol 3-phosphate in the cytoplasm. 1-tetradecanoyl-sn-glycerol 3-phosphate O-acyltransferase (n-C12:0) (EC 2.3.1.51), encoded by 525341.3.peg.979. MetaNetX MNXR68311.
- CTP + H+ + 1,2-didodecanoyl-sn-glycerol 3-phosphate => CDP-1,2-didodecanoylglycerol + Diphosphate in the cytoplasm. CDP-diacylglycerol synthetase (n-C12:0) (EC 2.7.7.41), encoded by 525341.3.peg.970. MetaNetX MNXR68647.
- CDP-1,2-didodecanoylglycerol + Glycerol 3-phosphate => CMP + H+ + Phosphatidylglycerophosphate (didodecanoyl, n-C12:0) in the cytoplasm. Phosphatidylglycerol synthase (n-C12:0) (EC 2.7.8.5), encoded by 525341.3.peg.1512. MetaNetX MNXR69692.
- H2O + Phosphatidylglycerophosphate (didodecanoyl, n-C12:0) => Phosphatidylglycerol (didodecanoyl, n-C12:0) + phosphate in the cytoplasm. phosphatidylglycerol phosphate phosphatase (n-C14:0) (EC 3.1.3.27), encoded by 525341.3.peg.1125. MetaNetX MNXR69680.
- 1-acyl-sn-glycerol 3-phosphate(2-) + H2O => laurate + Glycerol 3-phosphate + H+ in the cytoplasm. Lysophospholipase L1 (2-acylglycerophosphotidate, n-C12:0) (EC 3.1.1.5), encoded by 525341.3.peg.100. MetaNetX MNXR3269.
- Glycerol 3-phosphate + Myristoyl-ACP (n-C14:0ACP) => 1-tetradecanoyl-sn-glycerol 3-phosphate + acyl carrier protein in the cytoplasm. glycerol-3-phosphate acyltransferase (C14:0) (EC 2.3.1.15), encoded by 525341.3.peg.1659 and 525341.3.peg.823. MetaNetX MNXR69065.
- 1-tetradecanoyl-sn-glycerol 3-phosphate + Myristoyl-ACP (n-C14:0ACP) => acyl carrier protein + 1,2-ditetradecanoyl-sn-glycerol 3-phosphate in the cytoplasm. 1-tetradecanoyl-sn-glycerol 3-phosphate O-acyltransferase (n-C14:0) (EC 2.3.1.51), encoded by 525341.3.peg.979. MetaNetX MNXR81582.
- 1-tetradecanoyl-sn-glycerol 3-phosphate + H2O => Glycerol 3-phosphate + H+ + tetradecanoate (n-C14:0) in the cytoplasm. Lysophospholipase L1 (2-acylglycerophosphotidate, n-C14:0) (EC 3.1.1.5), encoded by 525341.3.peg.100. MetaNetX MNXR3270.
- Glycerol 3-phosphate + cis-tetradec-7-enoyl-[acyl-carrier protein] (n-C14:1) => 1-tetradec-7-enoyl-sn-glycerol 3-phosphate + acyl carrier protein in the cytoplasm. glycerol-3-phosphate acyltransferase (C14:1) (EC 2.3.1.15), encoded by 525341.3.peg.1659 and 525341.3.peg.823. MetaNetX MNXR69066.
- 1-tetradec-7-enoyl-sn-glycerol 3-phosphate + cis-tetradec-7-enoyl-[acyl-carrier protein] (n-C14:1) => acyl carrier protein + 1,2-ditetradec-7-enoyl-sn-glycerol 3-phosphate in the cytoplasm. 1-tetradec-7-enoyl-sn-glycerol 3-phosphate O-acyltransferase (n-C14:1) (EC 2.3.1.51), encoded by 525341.3.peg.979. MetaNetX MNXR68313.
- CTP + H+ + 1,2-ditetradec-7-enoyl-sn-glycerol 3-phosphate => CDP-1,2-ditetradec-7-enoylglycerol + Diphosphate in the cytoplasm. CDP-diacylglycerol synthetase (n-C14:1) (EC 2.7.7.41), encoded by 525341.3.peg.970. MetaNetX MNXR68649.
- CDP-1,2-ditetradec-7-enoylglycerol + Glycerol 3-phosphate => CMP + H+ + Phosphatidylglycerophosphate (ditetradec-7-enoyl, n-C14:1) in the cytoplasm. Phosphatidylglycerol synthase (n-C14:1) (EC 2.7.8.5), encoded by 525341.3.peg.1512. MetaNetX MNXR69694.
- H2O + Phosphatidylglycerophosphate (ditetradec-7-enoyl, n-C14:1) => Phosphatidylglycerol (ditetradec-7-enoyl, n-C14:1) + phosphate in the cytoplasm. phosphatidylglycerol phosphate phosphatase (n-C14:1) (EC 3.1.3.27), encoded by 525341.3.peg.1125. MetaNetX MNXR94244.
- 1-tetradec-7-enoyl-sn-glycerol 3-phosphate + H2O => Glycerol 3-phosphate + H+ + tetradecenoate (n-C14:1) in the cytoplasm. Lysophospholipase L1 (2-acylglycerophosphotidate, n-C14:1) (EC 3.1.1.5), encoded by 525341.3.peg.100. MetaNetX MNXR69333.
- Glycerol 3-phosphate + Palmitoyl-ACP (n-C16:0ACP) => 1-hexadecanoyl-sn-glycerol 3-phosphate + acyl carrier protein in the cytoplasm. glycerol-3-phosphate acyltransferase (C16:0) (EC 2.3.1.15), encoded by 525341.3.peg.1659 and 525341.3.peg.823. MetaNetX MNXR69067.
- 1-hexadecanoyl-sn-glycerol 3-phosphate + Palmitoyl-CoA (n-C16:0CoA) => CoA + 1,2-dihexadecanoyl-sn-glycerol 3-phosphate in the cytoplasm. palmitoyl-1-acylglycerol-3-phosphate O-acyltransferase (EC 2.3.1.51), encoded by 525341.3.peg.979. MetaNetX MNXR94332.
- CTP + H+ + 1,2-dihexadecanoyl-sn-glycerol 3-phosphate => CDP-1,2-dihexadecanoylglycerol + Diphosphate in the cytoplasm. CDP-diacylglycerol synthetase (n-C16:0) (EC 2.7.7.41), encoded by 525341.3.peg.970. MetaNetX MNXR82153.
- CDP-1,2-dihexadecanoylglycerol + Glycerol 3-phosphate => CMP + H+ + Phosphatidylglycerophosphate (dihexadecanoyl, n-C16:0) in the cytoplasm. Phosphatidylglycerol synthase (n-C16:0) (EC 2.7.8.5), encoded by 525341.3.peg.1512. MetaNetX MNXR69695.
- H2O + Phosphatidylglycerophosphate (dihexadecanoyl, n-C16:0) => Phosphatidylglycerol (dihexadecanoyl, n-C16:0) + phosphate in the cytoplasm. phosphatidylglycerol phosphate phosphatase (n-C16:0) (EC 3.1.3.27), encoded by 525341.3.peg.1125. MetaNetX MNXR69683.
- 1-hexadecanoyl-sn-glycerol 3-phosphate + Palmitoyl-ACP (n-C16:0ACP) => acyl carrier protein + 1,2-dihexadecanoyl-sn-glycerol 3-phosphate in the cytoplasm. 1-hexadecanoyl-sn-glycerol 3-phosphate O-acyltransferase (n-C16:0) (EC 2.3.1.51), encoded by 525341.3.peg.979. MetaNetX MNXR81583.
- 1-hexadecanoyl-sn-glycerol 3-phosphate + H2O => Glycerol 3-phosphate + H+ + Hexadecanoate (n-C16:0) in the cytoplasm. Lysophospholipase L1 (2-acylglycerophosphotidate, n-C16:0) (EC 3.1.1.5), encoded by 525341.3.peg.100. MetaNetX MNXR69334.
- Glycerol 3-phosphate + cis-hexadec-9-enoyl-[acyl-carrier protein] (n-C16:1) => 1-hexadec-9-enoyl-sn-glycerol 3-phosphate + acyl carrier protein in the cytoplasm. glycerol-3-phosphate acyltransferase (C16:1) (EC 2.3.1.15), encoded by 525341.3.peg.1659 and 525341.3.peg.823. MetaNetX MNXR82925.
- 1-hexadec-9-enoyl-sn-glycerol 3-phosphate + cis-hexadec-9-enoyl-[acyl-carrier protein] (n-C16:1) => acyl carrier protein + 1,2-dihexadec-9-enoyl-sn-glycerol 3-phosphate in the cytoplasm. 1-hexadec-7-enoyl-sn-glycerol 3-phosphate O-acyltransferase (n-C16:1) (EC 2.3.1.51), encoded by 525341.3.peg.979. MetaNetX MNXR81585.
- CTP + H+ + 1,2-dihexadec-9-enoyl-sn-glycerol 3-phosphate => CDP-1,2-dihexadec-9-enoylglycerol + Diphosphate in the cytoplasm. CDP-diacylglycerol synthetase (n-C16:1) (EC 2.7.7.41), encoded by 525341.3.peg.970. MetaNetX MNXR68652.
- CDP-1,2-dihexadec-9-enoylglycerol + Glycerol 3-phosphate => CMP + H+ + Phosphatidylglycerophosphate (dihexadec-9-enoyl, n-C16:1) in the cytoplasm. Phosphatidylglycerol synthase (n-C16:1) (EC 2.7.8.5), encoded by 525341.3.peg.1512. MetaNetX MNXR69697.
- H2O + Phosphatidylglycerophosphate (dihexadec-9-enoyl, n-C16:1) => Phosphatidylglycerol (dihexadec-9-enoyl, n-C16:1) + phosphate in the cytoplasm. phosphatidylglycerol phosphate phosphatase (n-C16:1) (EC 3.1.3.27), encoded by 525341.3.peg.1125. MetaNetX MNXR69685.
- 1-hexadec-9-enoyl-sn-glycerol 3-phosphate + H2O => Glycerol 3-phosphate + H+ + Hexadecenoate (n-C16:1) in the cytoplasm. Lysophospholipase L1 (2-acylglycerophosphotidate, n-C16:1) (EC 3.1.1.5), encoded by 525341.3.peg.100. MetaNetX MNXR80380.
- Glycerol 3-phosphate + Octadecanoyl-ACP (n-C18:0ACP) => 1-octadecanoyl-sn-glycerol 3-phosphate + acyl carrier protein in the cytoplasm. glycerol-3-phosphate acyltransferase (C18:0) (EC 2.3.1.15), encoded by 525341.3.peg.1659 and 525341.3.peg.823. MetaNetX MNXR82926.
- 1-octadecanoyl-sn-glycerol 3-phosphate + Stearoyl-CoA (n-C18:0CoA) => CoA + 1,2-dioctadecanoyl-sn-glycerol 3-phosphate in the cytoplasm. stearoyl-1-acylglycerol-3-phosphate O-acyltransferase (EC 2.3.1.51), encoded by 525341.3.peg.979. MetaNetX MNXR94334.
- CTP + H+ + 1,2-dioctadecanoyl-sn-glycerol 3-phosphate => CDP-1,2-dioctadecanoylglycerol + Diphosphate in the cytoplasm. CDP-diacylglycerol synthetase (n-C18:0) (EC 2.7.7.41), encoded by 525341.3.peg.970. MetaNetX MNXR82154.
- CDP-1,2-dioctadecanoylglycerol + Glycerol 3-phosphate => CMP + H+ + Phosphatidylglycerophosphate (dioctadecanoyl, n-C18:0) in the cytoplasm. Phosphatidylglycerol synthase (n-C18:0) (EC 2.7.8.5), encoded by 525341.3.peg.1512. MetaNetX MNXR69698.
- H2O + Phosphatidylglycerophosphate (dioctadecanoyl, n-C18:0) => Phosphatidylglycerol (dioctadecanoyl, n-C18:0) + phosphate in the cytoplasm. phosphatidylglycerol phosphate phosphatase (n-C18:0) (EC 3.1.3.27), encoded by 525341.3.peg.1125. MetaNetX MNXR69686.
- 1-octadecanoyl-sn-glycerol 3-phosphate + Octadecanoyl-ACP (n-C18:0ACP) => acyl carrier protein + 1,2-dioctadecanoyl-sn-glycerol 3-phosphate in the cytoplasm. 1-octadecanoyl-sn-glycerol 3-phosphate O-acyltransferase (n-C18:0) (EC 2.3.1.51), encoded by 525341.3.peg.979. MetaNetX MNXR81586.
- 1-octadecanoyl-sn-glycerol 3-phosphate + H2O => Glycerol 3-phosphate + H+ + octadecanoate (n-C18:0) in the cytoplasm. Lysophospholipase L1 (2-acylglycerophosphotidate, n-C18:0) (EC 3.1.1.5), encoded by 525341.3.peg.100. MetaNetX MNXR69336.
- Glycerol 3-phosphate + cis-octadec-11-enoyl-[acyl-carrier protein] (n-C18:1) => 1-octadec-11-enoyl-sn-glycerol 3-phosphate + acyl carrier protein in the cytoplasm. glycerol-3-phosphate acyltransferase (C18:1) (EC 2.3.1.15), encoded by 525341.3.peg.1659 and 525341.3.peg.823. MetaNetX MNXR82928.
- 1-octadec-11-enoyl-sn-glycerol 3-phosphate + cis-octadec-11-enoyl-[acyl-carrier protein] (n-C18:1) => acyl carrier protein + 1,2-dioctadec-11-enoyl-sn-glycerol 3-phosphate in the cytoplasm. 1-octadec-7-enoyl-sn-glycerol 3-phosphate O-acyltransferase (n-C18:1) (EC 2.3.1.51), encoded by 525341.3.peg.979. MetaNetX MNXR81588.
- CTP + H+ + 1,2-dioctadec-11-enoyl-sn-glycerol 3-phosphate => CDP-1,2-dioctadec-11-enoylglycerol + Diphosphate in the cytoplasm. CDP-diacylglycerol synthetase (n-C18:1) (EC 2.7.7.41), encoded by 525341.3.peg.970. MetaNetX MNXR68654.
- CDP-1,2-dioctadec-11-enoylglycerol + Glycerol 3-phosphate => CMP + H+ + Phosphatidylglycerophosphate (dioctadec-11-enoyl, n-C18:1) in the cytoplasm. Phosphatidylglycerol synthase (n-C18:1) (EC 2.7.8.5), encoded by 525341.3.peg.1512. MetaNetX MNXR69699.
- H2O + Phosphatidylglycerophosphate (dioctadec-11-enoyl, n-C18:1) => Phosphatidylglycerol (dioctadec-11-enoyl, n-C18:1) + phosphate in the cytoplasm. phosphatidylglycerol phosphate phosphatase (n-C18:1) (EC 3.1.3.27), encoded by 525341.3.peg.1125. MetaNetX MNXR69687.
- 1-octadec-11-enoyl-sn-glycerol 3-phosphate + H2O => Glycerol 3-phosphate + H+ + octadecenoate (n-C18:1) in the cytoplasm. Lysophospholipase L1 (2-acylglycerophosphotidate, n-C18:1) (EC 3.1.1.5), encoded by 525341.3.peg.100. MetaNetX MNXR69337.
- fa4coa,Anteiso-C15:0 CoA Anteisopentadecanoyl-CoA + Glycerol 3-phosphate + H+ => 1-anteisopentadecanoyl-sn-glycerol 3-phosphate (12-methyl-tetradecanoyl, anteiso-C15) + CoA in the cytoplasm. anteisopentadecanoyl-glycerol-3-phosphate O-acyltransferase (EC 2.3.1.15), encoded by 525341.3.peg.1659 and 525341.3.peg.823. MetaNetX MNXR28666.
- 1-anteisopentadecanoyl-sn-glycerol 3-phosphate (12-methyl-tetradecanoyl, anteiso-C15) + fa4coa,Anteiso-C15:0 CoA Anteisopentadecanoyl-CoA => CoA + H+ + 1,2-dianteisopentadecanoyl-sn-glycerol 3-phosphate (12-methyl-tetradecanoyl, anteiso-C15) in the cytoplasm. anteisopentadecanoyl-1-acylglycerol-3-phosphate O-acyltransferase (EC 2.3.1.51), encoded by 525341.3.peg.979. MetaNetX MNXR28675.
- CTP + H+ + 1,2-dianteisopentadecanoyl-sn-glycerol 3-phosphate (12-methyl-tetradecanoyl, anteiso-C15) => CDP-1,2-dianteisopentadecanoylglycerol (12-methyl-tetradecanoyl, anteiso-C15) + Diphosphate in the cytoplasm. anteisopentadecanoyl-phosphatidate cytidylyltransferase (EC 2.7.7.41), encoded by 525341.3.peg.970. MetaNetX MNXR80505.
- CDP-1,2-dianteisopentadecanoylglycerol (12-methyl-tetradecanoyl, anteiso-C15) + Glycerol 3-phosphate => CMP + H+ + Phosphatidylglycerophosphate (12-methyl-tetradecanoyl, anteiso-C15) in the cytoplasm. anteisopentadecanoyl-CDPdiacylglycerolsn-glycerol-3-phosphate 3-phosphatidyltransferase (EC 2.7.8.5), encoded by 525341.3.peg.1512. MetaNetX MNXR28720.
- H2O + Phosphatidylglycerophosphate (12-methyl-tetradecanoyl, anteiso-C15) => Phosphatidylglycerol (12-methyl-tetradecanoyl, anteiso-C15) + phosphate in the cytoplasm. anteisopentadecanoyl-Phosphatidylglycerophosphate phosphohydrolase (EC 3.1.3.27), encoded by 525341.3.peg.1125. MetaNetX MNXR28726.
- fa12coa,Anteiso-C17:0 CoA Anteisoheptadecanoyl-CoA + Glycerol 3-phosphate => 1-anteisoheptadecanoyl-sn-glycerol 3-phosphate (14-methyl-hexadecanoyl, anteiso-C17) + CoA in the cytoplasm. anteisoheptadecanoyl-glycerol-3-phosphate O-acyltransferase (EC 2.3.1.15), encoded by 525341.3.peg.1659 and 525341.3.peg.823. MetaNetX MNXR28663.
- 1-anteisoheptadecanoyl-sn-glycerol 3-phosphate (14-methyl-hexadecanoyl, anteiso-C17) + fa12coa,Anteiso-C17:0 CoA Anteisoheptadecanoyl-CoA => CoA + 1,2-dianteisoheptadecanoyl-sn-glycerol 3-phosphate (14-methyl-hexadecanoyl, anteiso-C17) in the cytoplasm. anteisoheptadecanoyl-1-acylglycerol-3-phosphate O-acyltransferase (EC 2.3.1.51), encoded by 525341.3.peg.979. MetaNetX MNXR28671.
- CTP + H+ + 1,2-dianteisoheptadecanoyl-sn-glycerol 3-phosphate (14-methyl-hexadecanoyl, anteiso-C17) => CDP-1,2-dianteisoheptadecanoylglycerol (14-methyl-hexadecanoyl, anteiso-C17) + Diphosphate in the cytoplasm. anteisoheptadecanoyl-phosphatidate cytidylyltransferase (EC 2.7.7.41), encoded by 525341.3.peg.970. MetaNetX MNXR80502.
- CDP-1,2-dianteisoheptadecanoylglycerol (14-methyl-hexadecanoyl, anteiso-C17) + Glycerol 3-phosphate => CMP + H+ + Phosphatidylglycerophosphate (14-methyl-hexadecanoyl, anteiso-C17) in the cytoplasm. anteisoheptadecanoyl-CDPdiacylglycerolsn-glycerol-3-phosphate 3-phosphatidyltransferase (EC 2.7.8.5), encoded by 525341.3.peg.1512. MetaNetX MNXR28717.
- H2O + Phosphatidylglycerophosphate (14-methyl-hexadecanoyl, anteiso-C17) => Phosphatidylglycerol (14-methyl-hexadecanoyl, anteiso-C17) + phosphate in the cytoplasm. anteisoheptadecanoyl-Phosphatidylglycerophosphate phosphohydrolase (EC 3.1.3.27), encoded by 525341.3.peg.1125. MetaNetX MNXR28723.

Subsystem: Glycerophospholipid metabolism